Selenocompound metabolism in Streptococcus gallolyticus (strain UCN34)
Subsystem of Path2Models BMID000000142042, a genome-scale metabolic model of Streptococcus gallolyticus (strain UCN34). It holds 9 reactions and 8 genes.
The model assigns no subsystems; reactions are grouped by the KEGG pathway of their KEGG reaction, so a group may be only a fragment of its pathway. Arrows are two-way because the pipeline did not curate directions.

1. Hydrogen selenide:NADP+ oxidoreductase, EC 1.8.1.2, 1.8.1.9
   2 H(+) + 3 H2O + 3 NADP(+) + hydrogen selenide <=> 5 H(+) + selenous acid + 3 NADPH  (intracellular)
   Genes: GALLO_0418 or GALLO_1320
   KEGG R03596

2. Selenomethionine:tRNAMet ligase (AMP-forming), EC 6.1.1.10
   diphosphate(3-) + AMP + Sem-tRNA(Met) <=> L-selenomethionine + ATP + tRNA(Met)  (intracellular)
   Genes: GALLO_1730
   KEGG R04773

3. 5-methyltetrahydropteroyltri-L-glutamate:L-selenohomocysteine Se-methyltransferase, EC 2.1.1.13, 2.1.1.14
   5 H(+) + L-selenomethionine + tetrahydropteroyltri-L-glutamate(4-) <=> 5 H(+) + selenohomocysteine + 5-methyltetrahydropteroyltri-L-glutamate(4-)  (intracellular)
   Genes: GALLO_1316
   KEGG R09365

4. Selenocystathionine L-homocysteine-lyase (deaminating), EC 4.4.1.8
   2 H(+) + NH4(+) + pyruvate + selenohomocysteine <=> 2 H(+) + L-selenocystathionine + H2O  (intracellular)
   Genes: GALLO_0882 or GALLO_1767
   KEGG R04941

5. O-phosphorylhomoserine:selenocysteine Se-(3-amino-3-carboxypropyl)transferase, EC 2.5.1.-, 2.5.1.48
   H(+) + O-phosphonato-L-homoserine(2-) + L-selenocysteine zwitterion <=> H(+) + L-selenocystathionine + phosphate  (intracellular)
   Genes: GALLO_1768
   KEGG R04944

6. O4-succinyl-L-homoserine:L-selenocysteine Se-(3-amino-3-carboxypropyl)transferase, EC 2.5.1.48
   H(+) + L-selenocystathionine + succinate(2-) <=> L-selenocysteine zwitterion + O-succinyl-L-homoserinate(1-)  (intracellular)
   Genes: GALLO_1768
   KEGG R04946

7. L-selenocysteine selenide-lyase (L-alanine-forming), EC 4.4.1.16
   H(+) + L-alanine zwitterion + an oxidized electron acceptor + hydrogen selenide <=> AH2 + L-selenocysteine zwitterion  (intracellular)
   Genes: GALLO_0320
   KEGG R03599

8. Se-methyl-L-selenocysteine methaneselenol-lyase (deaminating; pyruvate-forming), EC 4.4.1.16
   H2O + Se-methyl-L-selenocysteine zwitterion <=> NH4(+) + pyruvate + methylselenol  (intracellular)
   Genes: GALLO_0320
   KEGG R09366

9. methaneselenol:NADP+ oxidoreductase, EC 1.8.1.9
   2 H2O + 2 NADP(+) + methylselenol <=> 2 H(+) + Methylselenic acid + 2 NADPH  (intracellular)
   Genes: GALLO_0418 or GALLO_1320
   KEGG R09372

Genes: GALLO_0418, GALLO_1320, GALLO_1730, GALLO_1768, GALLO_0320, GALLO_0882, GALLO_1767, GALLO_1316